Transport reactions in Homo sapiens (part 6 of 19)
Subsystem of blankName (kaist-sbml/BtaSBML2964), a genome-scale metabolic model of Homo sapiens. It holds 4054 reactions and 571 genes.

875. MAR05471
   glycine [cytosol] + homoserine [extracellular] <-> glycine [extracellular] + homoserine [cytosol]
   Genes: SLC7A5
   Evidence: PMID 14770309, 14770310

876. MAR05472
   glycine [cytosol] + isoleucine [extracellular] <-> glycine [extracellular] + isoleucine [cytosol]
   Genes: SLC7A5
   Evidence: PMID 14770309, 14770310

877. MAR05588
   glutamine [cytosol] + glycine [extracellular] + Na+ [extracellular] -> glutamine [extracellular] + glycine [cytosol] + Na+ [cytosol]
   Genes: SLC7A6 or SLC7A5
   Evidence: PMID 14770309, 14770310

878. MAR05493
   glutamine [cytosol] + leucine [extracellular] <-> glutamine [extracellular] + leucine [cytosol]
   Genes: SLC7A5
   Evidence: PMID 14770309, 14770310

879. MAR05494
   glutamine [cytosol] + proline [extracellular] <-> glutamine [extracellular] + proline [cytosol]
   Genes: SLC7A5
   Evidence: PMID 14770309, 14770310

880. MAR05496
   glutamine [cytosol] + valine [extracellular] <-> glutamine [extracellular] + valine [cytosol]
   Genes: SLC7A5
   Evidence: PMID 14770309, 14770310

881. MAR05497
   glutamine [cytosol] + threonine [extracellular] <-> glutamine [extracellular] + threonine [cytosol]
   Genes: SLC3A2 and (SLC7A10 or SLC7A5)
   Evidence: PMID 14770309, 14770310

882. MAR05498
   glutamine [cytosol] + homoserine [extracellular] <-> glutamine [extracellular] + homoserine [cytosol]
   Genes: SLC7A5
   Evidence: PMID 14770309, 14770310

883. MAR05499
   glutamine [cytosol] + isoleucine [extracellular] <-> glutamine [extracellular] + isoleucine [cytosol]
   Genes: SLC7A5
   Evidence: PMID 14770309, 14770310

884. MAR05617
   glutamine [extracellular] + glycine [cytosol] + Na+ [extracellular] -> glutamine [cytosol] + glycine [extracellular] + Na+ [cytosol]
   Genes: SLC7A6 or SLC7A5
   Evidence: PMID 14770309, 14770310

885. MAR05634
   glutamine [cytosol] + Na+ [extracellular] + serine [extracellular] -> glutamine [extracellular] + Na+ [cytosol] + serine [cytosol]
   Genes: SLC7A6 or SLC1A5
   Evidence: PMID 14770309, 14770310

886. MAR05619
   glutamine [extracellular] + Na+ [extracellular] + serine [cytosol] -> glutamine [cytosol] + Na+ [cytosol] + serine [extracellular]
   Genes: SLC7A6 or SLC1A5
   Evidence: PMID 14770309, 14770310

887. MAR05649
   glutamine [cytosol] + methionine [extracellular] + Na+ [extracellular] -> glutamine [extracellular] + methionine [cytosol] + Na+ [cytosol]
   Genes: SLC7A6 or SLC7A5
   Evidence: PMID 14770309, 14770310

888. MAR05620
   glutamine [extracellular] + methionine [cytosol] + Na+ [extracellular] -> glutamine [cytosol] + methionine [extracellular] + Na+ [cytosol]
   Genes: SLC7A6 or SLC7A5
   Evidence: PMID 14770309, 14770310

889. MAR05664
   glutamine [cytosol] + Na+ [extracellular] + tryptophan [extracellular] -> glutamine [extracellular] + Na+ [cytosol] + tryptophan [cytosol]
   Genes: SLC7A6 or SLC7A5
   Evidence: PMID 14770309, 14770310

890. MAR05621
   glutamine [extracellular] + Na+ [extracellular] + tryptophan [cytosol] -> glutamine [cytosol] + Na+ [cytosol] + tryptophan [extracellular]
   Genes: SLC7A6 or SLC7A5
   Evidence: PMID 14770309, 14770310

891. MAR05679
   glutamine [cytosol] + Na+ [extracellular] + phenylalanine [extracellular] -> glutamine [extracellular] + Na+ [cytosol] + phenylalanine [cytosol]
   Genes: SLC7A6
   Evidence: PMID 14770309, 14770310

892. MAR05622
   glutamine [extracellular] + Na+ [extracellular] + phenylalanine [cytosol] -> glutamine [cytosol] + Na+ [cytosol] + phenylalanine [extracellular]
   Genes: SLC7A6 or SLC7A5
   Evidence: PMID 14770309, 14770310

893. MAR05694
   glutamine [cytosol] + Na+ [extracellular] + tyrosine [extracellular] -> glutamine [extracellular] + Na+ [cytosol] + tyrosine [cytosol]
   Genes: SLC7A6
   Evidence: PMID 14770309, 14770310

894. MAR05623
   glutamine [extracellular] + Na+ [extracellular] + tyrosine [cytosol] -> glutamine [cytosol] + Na+ [cytosol] + tyrosine [extracellular]
   Genes: SLC7A6 or SLC7A5
   Evidence: PMID 14770309, 14770310

895. MAR05724
   glutamine [cytosol] + leucine [extracellular] + Na+ [extracellular] -> glutamine [extracellular] + leucine [cytosol] + Na+ [cytosol]
   Genes: SLC7A6
   Evidence: PMID 14770309, 14770310

896. MAR05625
   glutamine [extracellular] + leucine [cytosol] + Na+ [extracellular] -> glutamine [cytosol] + leucine [extracellular] + Na+ [cytosol]
   Genes: SLC7A6 or SLC7A5
   Evidence: PMID 14770309, 14770310

897. MAR05739
   glutamine [cytosol] + Na+ [extracellular] + proline [extracellular] -> glutamine [extracellular] + Na+ [cytosol] + proline [cytosol]
   Genes: SLC7A6
   Evidence: PMID 14770309, 14770310

898. MAR05626
   glutamine [extracellular] + Na+ [extracellular] + proline [cytosol] -> glutamine [cytosol] + Na+ [cytosol] + proline [extracellular]
   Genes: SLC7A6 or SLC7A5
   Evidence: PMID 14770309, 14770310

899. MAR05769
   glutamine [cytosol] + Na+ [extracellular] + valine [extracellular] -> glutamine [extracellular] + Na+ [cytosol] + valine [cytosol]
   Genes: SLC7A6
   Evidence: PMID 14770309, 14770310

900. MAR05628
   glutamine [extracellular] + Na+ [extracellular] + valine [cytosol] -> glutamine [cytosol] + Na+ [cytosol] + valine [extracellular]
   Genes: SLC7A6 or SLC7A5
   Evidence: PMID 14770309, 14770310

901. MAR05784
   glutamine [cytosol] + Na+ [extracellular] + threonine [extracellular] -> glutamine [extracellular] + Na+ [cytosol] + threonine [cytosol]
   Genes: SLC7A6 or SLC1A5
   Evidence: PMID 14770309, 14770310

902. MAR05629
   glutamine [extracellular] + Na+ [extracellular] + threonine [cytosol] -> glutamine [cytosol] + Na+ [cytosol] + threonine [extracellular]
   Genes: SLC7A6 or SLC1A5
   Evidence: PMID 14770309, 14770310

903. MAR05799
   glutamine [cytosol] + homoserine [extracellular] + Na+ [extracellular] -> glutamine [extracellular] + homoserine [cytosol] + Na+ [cytosol]
   Genes: SLC7A6
   Evidence: PMID 14770309, 14770310

904. MAR05630
   glutamine [extracellular] + homoserine [cytosol] + Na+ [extracellular] -> glutamine [cytosol] + homoserine [extracellular] + Na+ [cytosol]
   Genes: SLC7A6 or SLC7A5
   Evidence: PMID 14770309, 14770310

905. MAR05814
   glutamine [cytosol] + isoleucine [extracellular] + Na+ [extracellular] -> glutamine [extracellular] + isoleucine [cytosol] + Na+ [cytosol]
   Genes: SLC7A6
   Evidence: PMID 14770309, 14770310

906. MAR05631
   glutamine [extracellular] + isoleucine [cytosol] + Na+ [extracellular] -> glutamine [cytosol] + isoleucine [extracellular] + Na+ [cytosol]
   Genes: SLC7A6 or SLC7A5
   Evidence: PMID 14770309, 14770310

907. MAR05909
   glutamine [cytosol] + lysine [extracellular] -> glutamine [extracellular] + lysine [cytosol]
   Genes: (SLC3A1 and SLC7A9) or SLC7A6
   Evidence: PMID 14770309, 14770310

908. MAR05837
   glutamine [extracellular] + lysine [cytosol] + Na+ [extracellular] -> glutamine [cytosol] + lysine [extracellular] + Na+ [cytosol]
   Genes: SLC7A6
   Evidence: PMID 14770309, 14770310

909. MAR05941
   glutamine [cytosol] + ornithine [extracellular] -> glutamine [extracellular] + ornithine [cytosol]
   Genes: (SLC3A1 and SLC7A9) or SLC7A6
   Evidence: PMID 14770309, 14770310

910. MAR05839
   glutamine [extracellular] + Na+ [extracellular] + ornithine [cytosol] -> glutamine [cytosol] + Na+ [cytosol] + ornithine [extracellular]
   Genes: SLC7A6
   Evidence: PMID 14770309, 14770310

911. MAR05957
   glutamine [cytosol] + histidine [extracellular] -> glutamine [extracellular] + histidine [cytosol]
   Genes: (SLC3A1 and SLC7A9) or SLC7A6
   Evidence: PMID 14770309, 14770310

912. MAR05840
   glutamine [extracellular] + histidine [cytosol] + Na+ [extracellular] -> glutamine [cytosol] + histidine [extracellular] + Na+ [cytosol]
   Genes: SLC7A6
   Evidence: PMID 14770309, 14770310

913. MAR07643
   D-alanine [cytosol] + glutamine [extracellular] <-> D-alanine [extracellular] + glutamine [cytosol]
   Genes: SLC3A2 and SLC7A10

914. MAR07644
   D-alanine [cytosol] + glycine [extracellular] <-> D-alanine [extracellular] + glycine [cytosol]
   Genes: SLC3A2 and SLC7A10

915. MAR07645
   D-alanine [extracellular] + H+ [extracellular] -> D-alanine [cytosol] + H+ [cytosol]
   Genes: SLC36A1

916. MAR07646
   D-alanine [cytosol] -> D-alanine [peroxisome]
   Genes: SLC36A1

917. MAR08688
   D-alanine [cytosol] + H+ [cytosol] <-> D-alanine [lysosome] + H+ [lysosome]
   Genes: SLC36A1

918. MAR09190
   D-alanine [extracellular] -> D-alanine [cytosol]
   Genes: SLC3A2 and SLC7A10

919. MAR05632
   glycine [cytosol] + Na+ [extracellular] + serine [extracellular] -> glycine [extracellular] + Na+ [cytosol] + serine [cytosol]
   Genes: SLC7A6 or SLC7A5
   Evidence: PMID 14770309, 14770310

920. MAR05589
   glycine [extracellular] + Na+ [extracellular] + serine [cytosol] -> glycine [cytosol] + Na+ [cytosol] + serine [extracellular]
   Genes: SLC7A6 or SLC7A5
   Evidence: PMID 14770309, 14770310

921. MAR05647
   glycine [cytosol] + methionine [extracellular] + Na+ [extracellular] -> glycine [extracellular] + methionine [cytosol] + Na+ [cytosol]
   Genes: SLC7A6 or SLC7A5
   Evidence: PMID 14770309, 14770310

922. MAR05590
   glycine [extracellular] + methionine [cytosol] + Na+ [extracellular] -> glycine [cytosol] + methionine [extracellular] + Na+ [cytosol]
   Genes: SLC7A6 or SLC7A5
   Evidence: PMID 14770309, 14770310

923. MAR05662
   glycine [cytosol] + Na+ [extracellular] + tryptophan [extracellular] -> glycine [extracellular] + Na+ [cytosol] + tryptophan [cytosol]
   Genes: SLC7A6 or SLC7A5
   Evidence: PMID 14770309, 14770310

924. MAR05591
   glycine [extracellular] + Na+ [extracellular] + tryptophan [cytosol] -> glycine [cytosol] + Na+ [cytosol] + tryptophan [extracellular]
   Genes: SLC7A6 or SLC7A5
   Evidence: PMID 14770309, 14770310

925. MAR05677
   glycine [cytosol] + Na+ [extracellular] + phenylalanine [extracellular] -> glycine [extracellular] + Na+ [cytosol] + phenylalanine [cytosol]
   Genes: SLC7A6
   Evidence: PMID 14770309, 14770310

926. MAR05592
   glycine [extracellular] + Na+ [extracellular] + phenylalanine [cytosol] -> glycine [cytosol] + Na+ [cytosol] + phenylalanine [extracellular]
   Genes: SLC7A6 or SLC7A5
   Evidence: PMID 14770309, 14770310

927. MAR05692
   glycine [cytosol] + Na+ [extracellular] + tyrosine [extracellular] -> glycine [extracellular] + Na+ [cytosol] + tyrosine [cytosol]
   Genes: SLC7A6
   Evidence: PMID 14770309, 14770310

928. MAR05593
   glycine [extracellular] + Na+ [extracellular] + tyrosine [cytosol] -> glycine [cytosol] + Na+ [cytosol] + tyrosine [extracellular]
   Genes: SLC7A6 or SLC7A5
   Evidence: PMID 14770309, 14770310

929. MAR05722
   glycine [cytosol] + leucine [extracellular] + Na+ [extracellular] -> glycine [extracellular] + leucine [cytosol] + Na+ [cytosol]
   Genes: SLC7A6
   Evidence: PMID 14770309, 14770310

930. MAR05595
   glycine [extracellular] + leucine [cytosol] + Na+ [extracellular] -> glycine [cytosol] + leucine [extracellular] + Na+ [cytosol]
   Genes: SLC7A6 or SLC7A5
   Evidence: PMID 14770309, 14770310

931. MAR05737
   glycine [cytosol] + Na+ [extracellular] + proline [extracellular] -> glycine [extracellular] + Na+ [cytosol] + proline [cytosol]
   Genes: SLC7A6
   Evidence: PMID 14770309, 14770310

932. MAR05596
   glycine [extracellular] + Na+ [extracellular] + proline [cytosol] -> glycine [cytosol] + Na+ [cytosol] + proline [extracellular]
   Genes: SLC7A6 or SLC7A5
   Evidence: PMID 14770309, 14770310

933. MAR05767
   glycine [cytosol] + Na+ [extracellular] + valine [extracellular] -> glycine [extracellular] + Na+ [cytosol] + valine [cytosol]
   Genes: SLC7A6
   Evidence: PMID 14770309, 14770310

934. MAR05598
   glycine [extracellular] + Na+ [extracellular] + valine [cytosol] -> glycine [cytosol] + Na+ [cytosol] + valine [extracellular]
   Genes: SLC7A6 or SLC7A5
   Evidence: PMID 14770309, 14770310

935. MAR05782
   glycine [cytosol] + Na+ [extracellular] + threonine [extracellular] -> glycine [extracellular] + Na+ [cytosol] + threonine [cytosol]
   Genes: SLC7A6
   Evidence: PMID 14770309, 14770310

936. MAR05599
   glycine [extracellular] + Na+ [extracellular] + threonine [cytosol] -> glycine [cytosol] + Na+ [cytosol] + threonine [extracellular]
   Genes: SLC7A6 or SLC7A5
   Evidence: PMID 14770309, 14770310

937. MAR05797
   glycine [cytosol] + homoserine [extracellular] + Na+ [extracellular] -> glycine [extracellular] + homoserine [cytosol] + Na+ [cytosol]
   Genes: SLC7A6
   Evidence: PMID 14770309, 14770310

938. MAR05600
   glycine [extracellular] + homoserine [cytosol] + Na+ [extracellular] -> glycine [cytosol] + homoserine [extracellular] + Na+ [cytosol]
   Genes: SLC7A6 or SLC7A5
   Evidence: PMID 14770309, 14770310

939. MAR05812
   glycine [cytosol] + isoleucine [extracellular] + Na+ [extracellular] -> glycine [extracellular] + isoleucine [cytosol] + Na+ [cytosol]
   Genes: SLC7A6
   Evidence: PMID 14770309, 14770310

940. MAR05601
   glycine [extracellular] + isoleucine [cytosol] + Na+ [extracellular] -> glycine [cytosol] + isoleucine [extracellular] + Na+ [cytosol]
   Genes: SLC7A6 or SLC7A5
   Evidence: PMID 14770309, 14770310

941. MAR05907
   glycine [cytosol] + lysine [extracellular] -> glycine [extracellular] + lysine [cytosol]
   Genes: (SLC3A1 and SLC7A9) or SLC7A6
   Evidence: PMID 14770309, 14770310

942. MAR05829
   glycine [extracellular] + Na+ [extracellular] + ornithine [cytosol] -> glycine [cytosol] + Na+ [cytosol] + ornithine [extracellular]
   Genes: SLC7A6
   Evidence: PMID 14770309, 14770310

943. MAR05939
   glycine [cytosol] + ornithine [extracellular] -> glycine [extracellular] + ornithine [cytosol]
   Genes: (SLC3A1 and SLC7A9) or SLC7A6
   Evidence: PMID 14770309, 14770310

944. MAR06371
   glycine [extracellular] + H+ [extracellular] -> glycine [cytosol] + H+ [cytosol]
   Genes: SLC36A4 or SLC36A1 or SLC36A2 or SLC36A3
   Evidence: PMID 12748860

945. MAR05955
   glycine [cytosol] + histidine [extracellular] -> glycine [extracellular] + histidine [cytosol]
   Genes: (SLC3A1 and SLC7A9) or SLC7A6
   Evidence: PMID 14770309, 14770310

946. MAR08734
   D-serine [cytosol] + glycine [extracellular] <-> D-serine [extracellular] + glycine [cytosol]
   Genes: SLC3A2 and SLC7A10

947. MAR08733
   D-serine [cytosol] + glutamine [extracellular] <-> D-serine [extracellular] + glutamine [cytosol]
   Genes: SLC3A2 and SLC7A10

948. MAR09191
   D-serine [extracellular] -> D-serine [cytosol]
   Genes: SLC3A2 and SLC7A10

949. MAR05101
   glutamine [cytosol] + H+ [inner mitochondria] -> glutamine [mitochondria] + H+ [mitochondria]
   Evidence: PMID 11004451, 2015813

950. MAR05102
   glutamine [mitochondria] + H+ [inner mitochondria] -> glutamine [cytosol] + H+ [mitochondria]

951. L-Glutamine Transport via Electroneutral Transporter
   glutamine [cytosol] -> glutamine [mitochondria]

952. MAR07737
   ATP [cytosol] + 3 glycine [cytosol] + H2O [cytosol] -> ADP [cytosol] + 3 glycine [extracellular] + H+ [cytosol] + Pi [cytosol]
   Genes: SLC32A1

953. MAR09606
   glycine [extracellular] + H+ [cytosol] + Na+ [extracellular] -> glycine [cytosol] + H+ [extracellular] + Na+ [cytosol]
   Genes: SLC38A5

954. MAR05124
   glycine [cytosol] <-> glycine [mitochondria]
   Genes: SLC25A38
   Evidence: PMID 27476175

955. MAR03848
   glycine [cytosol] <-> glycine [peroxisome]

956. Transport of Glycine   via Proton Symport, Reversible, Lysosomal, EC 2.7.1.31
   glycine [lysosome] + H+ [lysosome] <-> glycine [cytosol] + H+ [cytosol]
   Genes: SLC36A1
   Evidence: PMID 11390972, 11959859

957. Secretion of Glycine  via Secretory Vesicle (ATP Driven)
   ATP [cytosol] + glycine [cytosol] + H2O [cytosol] -> ADP [cytosol] + glycine [extracellular] + H+ [cytosol] + Pi [cytosol]
   Genes: SLC32A1
   Evidence: PMID 12750892, 15383652

958. MAR09616
   chloride [extracellular] + glycine [extracellular] + Na+ [extracellular] -> chloride [cytosol] + glycine [cytosol] + Na+ [cytosol]
   Genes: SLC6A5 or SLC6A9

959. Hydrolysis of Glycylycine for Uptake
   H2O + Glycyl-Glycine <-> 2 glycine  (cytosol)
   Genes: CNDP1 or CNDP2
   Evidence: PMID 6993048, 4652039, 4919261, 20178671, 12473676

960. Hydrolysis of Glycylsarcosine for Uptake
   H2O + Glycylsarcosine <-> glycine + sarcosine  (cytosol)
   Genes: TPP1
   Evidence: PMID 6746633, 4778946, 7171621, 3293467

961. Hydrolysis of Glycylproline
   H2O + L-Prolinylglycine <-> glycine + proline  (cytosol)
   Genes: PEPD
   Evidence: PMID 15552267

962. Hydrolysis of Leucylglycine
   H2O + Leucyl-Glycine <-> glycine + leucine  (cytosol)
   Note: most probable reaction. added during gap filling.

963. Hydrolysis of Glycylleucine
   H2O + Glycylleucine <-> glycine + leucine  (cytosol)
   Genes: CNDP2 or DPEP1
   Evidence: PMID 4074331, 964683

964. Hydrolysis of Prolylglycine
   H2O + Glycylproline <-> glycine + proline  (cytosol)
   Genes: PEPD
   Evidence: PMID 14580160, 2317925, 18340504, 5817414

965. MAR05087
   proline [cytosol] -> proline [extracellular]
   Genes: SLC7A1 or SLC43A2 or SLC36A1 or SLC7A3 or SLC7A2 or SLC7A5 or SLC43A1
   Evidence: PMID 12930836, 16288981, 911815, 10049700, 10574970, 11389679, 11557028, 11564694, 12824232, 14574404

966. MAR05322
   Na+ [extracellular] + proline [extracellular] -> Na+ [cytosol] + proline [cytosol]
   Genes: SLC38A2 or SLC38A1 or SLC6A7 or SLC6A20 or SLC38A4 or SLC6A15
   Evidence: PMID 12845534, 10823827, 11452978, 15632147

967. MAR05506
   proline [cytosol] + serine [extracellular] <-> proline [extracellular] + serine [cytosol]
   Genes: SLC7A5
   Evidence: PMID 14770309, 14770310

968. MAR05517
   methionine [cytosol] + proline [extracellular] <-> methionine [extracellular] + proline [cytosol]
   Genes: SLC7A5
   Evidence: PMID 14770309, 14770310

969. MAR05324
   methionine [extracellular] + Na+ [extracellular] -> methionine [cytosol] + Na+ [cytosol]
   Genes: SLC6A19 or SLC38A2 or SLC38A1 or SLC6A14 or SLC22A5 or SLC38A4 or SLC6A15
   Evidence: PMID 12845534

970. MAR05073
   methionine [cytosol] -> methionine [extracellular]
   Genes: SLC7A1 or SLC43A2 or SLC36A1 or SLC7A3 or SLC7A2 or SLC7A5 or SLC43A1
   Evidence: PMID 12930836, 16288981, 911815, 10049700, 10574970, 11389679, 11557028, 11564694, 12824232, 14574404

971. MAR05500
   methionine [cytosol] + serine [extracellular] <-> methionine [extracellular] + serine [cytosol]
   Genes: SLC7A5
   Evidence: PMID 14770309, 14770310

972. MAR05512
   methionine [cytosol] + tryptophan [extracellular] <-> methionine [extracellular] + tryptophan [cytosol]
   Genes: SLC7A5
   Evidence: PMID 14770309, 14770310

973. MAR05513
   methionine [cytosol] + phenylalanine [extracellular] <-> methionine [extracellular] + phenylalanine [cytosol]
   Genes: SLC7A5
   Evidence: PMID 14770309, 14770310

974. MAR05514
   methionine [cytosol] + tyrosine [extracellular] <-> methionine [extracellular] + tyrosine [cytosol]
   Genes: SLC7A5
   Evidence: PMID 14770309, 14770310

975. MAR05516
   leucine [cytosol] + methionine [extracellular] <-> leucine [extracellular] + methionine [cytosol]
   Genes: SLC3A2 and SLC7A5
   Evidence: PMID 14770309, 14770310

976. MAR05085
   leucine [cytosol] <-> leucine [extracellular]
   Genes: SLC7A1 or SLC43A2 or SLC36A1 or SLC7A3 or SLC7A2 or SLC7A5 or SLC43A1
   Evidence: PMID 12930836, 16288981, 911815, 10049700, 10574970, 11389679, 11557028, 11564694, 12824232, 14574404

977. MAR05315
   leucine [extracellular] + Na+ [extracellular] -> leucine [cytosol] + Na+ [cytosol]
   Genes: SLC7A1 or SLC6A19 or SLC38A2 or SLC38A1 or SLC7A3 or SLC7A2 or SLC6A14 or SLC3A2 or SLC38A4 or SLC6A15
   Evidence: PMID 12930836, 17322374

978. MAR05505
   leucine [cytosol] + serine [extracellular] <-> leucine [extracellular] + serine [cytosol]
   Genes: SLC7A5
   Evidence: PMID 14770309, 14770310

979. MAR05526
   leucine [cytosol] + tryptophan [extracellular] <-> leucine [extracellular] + tryptophan [cytosol]
   Genes: SLC7A5
   Evidence: PMID 14770309, 14770310

980. MAR05535
   leucine [cytosol] + phenylalanine [extracellular] <-> leucine [extracellular] + phenylalanine [cytosol]
   Genes: SLC7A5 or ABCA1
   Evidence: PMID 14770309, 14770310

981. MAR05543
   leucine [cytosol] + tyrosine [extracellular] <-> leucine [extracellular] + tyrosine [cytosol]
   Genes: SLC7A5
   Evidence: PMID 14770309, 14770310

982. MAR05557
   leucine [cytosol] + proline [extracellular] <-> leucine [extracellular] + proline [cytosol]
   Genes: SLC7A5
   Evidence: PMID 14770309, 14770310

983. MAR05559
   leucine [cytosol] + valine [extracellular] <-> leucine [extracellular] + valine [cytosol]
   Genes: SLC7A5
   Evidence: PMID 14770309, 14770310

984. MAR05560
   leucine [cytosol] + threonine [extracellular] <-> leucine [extracellular] + threonine [cytosol]
   Genes: SLC7A5
   Evidence: PMID 14770309, 14770310

985. MAR05561
   homoserine [cytosol] + leucine [extracellular] <-> homoserine [extracellular] + leucine [cytosol]
   Genes: SLC7A5
   Evidence: PMID 14770309, 14770310

986. MAR05441
   homoserine [cytosol] <-> homoserine [extracellular]
   Genes: SLC43A1
   Evidence: PMID 12930836, 16288981, 911815, 10049700, 10574970, 11389679, 11557028, 11564694, 12824232, 14574404

987. MAR05510
   homoserine [cytosol] + serine [extracellular] <-> homoserine [extracellular] + serine [cytosol]
   Genes: SLC7A5
   Evidence: PMID 14770309, 14770310

988. MAR05521
   homoserine [cytosol] + methionine [extracellular] <-> homoserine [extracellular] + methionine [cytosol]
   Genes: SLC7A5
   Evidence: PMID 14770309, 14770310

989. MAR05531
   homoserine [cytosol] + tryptophan [extracellular] <-> homoserine [extracellular] + tryptophan [cytosol]
   Genes: SLC7A5 or ABCA1
   Evidence: PMID 14770309, 14770310

990. MAR05540
   homoserine [cytosol] + phenylalanine [extracellular] <-> homoserine [extracellular] + phenylalanine [cytosol]
   Genes: SLC7A5 or ABCA1
   Evidence: PMID 14770309, 14770310

991. MAR05548
   homoserine [cytosol] + tyrosine [extracellular] <-> homoserine [extracellular] + tyrosine [cytosol]
   Genes: SLC7A5
   Evidence: PMID 14770309, 14770310

992. MAR05566
   homoserine [cytosol] + proline [extracellular] <-> homoserine [extracellular] + proline [cytosol]
   Genes: SLC7A5
   Evidence: PMID 14770309, 14770310

993. MAR05573
   homoserine [cytosol] + valine [extracellular] <-> homoserine [extracellular] + valine [cytosol]
   Genes: SLC7A5
   Evidence: PMID 14770309, 14770310

994. MAR05575
   homoserine [cytosol] + threonine [extracellular] <-> homoserine [extracellular] + threonine [cytosol]
   Genes: SLC7A5
   Evidence: PMID 14770309, 14770310

995. MAR05577
   homoserine [cytosol] + isoleucine [extracellular] <-> homoserine [extracellular] + isoleucine [cytosol]
   Genes: SLC7A5
   Evidence: PMID 14770309, 14770310

996. MAR05800
   homoserine [extracellular] + Na+ [extracellular] + serine [cytosol] -> homoserine [cytosol] + Na+ [cytosol] + serine [extracellular]
   Genes: SLC7A6
   Evidence: PMID 14770309, 14770310

997. MAR05645
   homoserine [cytosol] + Na+ [extracellular] + serine [extracellular] -> homoserine [extracellular] + Na+ [cytosol] + serine [cytosol]
   Genes: SLC7A6 or SLC7A5
   Evidence: PMID 14770309, 14770310

998. MAR05801
   homoserine [extracellular] + methionine [cytosol] + Na+ [extracellular] -> homoserine [cytosol] + methionine [extracellular] + Na+ [cytosol]
   Genes: SLC7A6
   Evidence: PMID 14770309, 14770310

999. MAR05660
   homoserine [cytosol] + methionine [extracellular] + Na+ [extracellular] -> homoserine [extracellular] + methionine [cytosol] + Na+ [cytosol]
   Genes: SLC7A6 or SLC7A5
   Evidence: PMID 14770309, 14770310

1000. MAR05802
   homoserine [extracellular] + Na+ [extracellular] + tryptophan [cytosol] -> homoserine [cytosol] + Na+ [cytosol] + tryptophan [extracellular]
   Genes: SLC7A6
   Evidence: PMID 14770309, 14770310

1001. MAR05675
   homoserine [cytosol] + Na+ [extracellular] + tryptophan [extracellular] -> homoserine [extracellular] + Na+ [cytosol] + tryptophan [cytosol]
   Genes: SLC7A6 or SLC7A5
   Evidence: PMID 14770309, 14770310

1002. MAR05803
   homoserine [extracellular] + Na+ [extracellular] + phenylalanine [cytosol] -> homoserine [cytosol] + Na+ [cytosol] + phenylalanine [extracellular]
   Genes: SLC7A6
   Evidence: PMID 14770309, 14770310

1003. MAR05690
   homoserine [cytosol] + Na+ [extracellular] + phenylalanine [extracellular] -> homoserine [extracellular] + Na+ [cytosol] + phenylalanine [cytosol]
   Genes: SLC7A6
   Evidence: PMID 14770309, 14770310

1004. MAR05804
   homoserine [extracellular] + Na+ [extracellular] + tyrosine [cytosol] -> homoserine [cytosol] + Na+ [cytosol] + tyrosine [extracellular]
   Genes: SLC7A6
   Evidence: PMID 14770309, 14770310

1005. MAR05705
   homoserine [cytosol] + Na+ [extracellular] + tyrosine [extracellular] -> homoserine [extracellular] + Na+ [cytosol] + tyrosine [cytosol]
   Genes: SLC7A6
   Evidence: PMID 14770309, 14770310

1006. MAR05806
   homoserine [extracellular] + leucine [cytosol] + Na+ [extracellular] -> homoserine [cytosol] + leucine [extracellular] + Na+ [cytosol]
   Genes: SLC7A6
   Evidence: PMID 14770309, 14770310

1007. MAR05735
   homoserine [cytosol] + leucine [extracellular] + Na+ [extracellular] -> homoserine [extracellular] + leucine [cytosol] + Na+ [cytosol]
   Genes: SLC7A6
   Evidence: PMID 14770309, 14770310

1008. MAR05807
   homoserine [extracellular] + Na+ [extracellular] + proline [cytosol] -> homoserine [cytosol] + Na+ [cytosol] + proline [extracellular]
   Genes: SLC7A6
   Evidence: PMID 14770309, 14770310

1009. MAR05750
   homoserine [cytosol] + Na+ [extracellular] + proline [extracellular] -> homoserine [extracellular] + Na+ [cytosol] + proline [cytosol]
   Genes: SLC7A6
   Evidence: PMID 14770309, 14770310

1010. MAR05809
   homoserine [extracellular] + Na+ [extracellular] + valine [cytosol] -> homoserine [cytosol] + Na+ [cytosol] + valine [extracellular]
   Genes: SLC7A6
   Evidence: PMID 14770309, 14770310

1011. MAR05780
   homoserine [cytosol] + Na+ [extracellular] + valine [extracellular] -> homoserine [extracellular] + Na+ [cytosol] + valine [cytosol]
   Genes: SLC7A6
   Evidence: PMID 14770309, 14770310

1012. MAR05810
   homoserine [extracellular] + Na+ [extracellular] + threonine [cytosol] -> homoserine [cytosol] + Na+ [cytosol] + threonine [extracellular]
   Genes: SLC7A6
   Evidence: PMID 14770309, 14770310

1013. MAR05795
   homoserine [cytosol] + Na+ [extracellular] + threonine [extracellular] -> homoserine [extracellular] + Na+ [cytosol] + threonine [cytosol]
   Genes: SLC7A6
   Evidence: PMID 14770309, 14770310

1014. MAR05811
   homoserine [extracellular] + isoleucine [cytosol] + Na+ [extracellular] -> homoserine [cytosol] + isoleucine [extracellular] + Na+ [cytosol]
   Genes: SLC7A6
   Evidence: PMID 14770309, 14770310

1015. MAR05826
   homoserine [cytosol] + isoleucine [extracellular] + Na+ [extracellular] -> homoserine [extracellular] + isoleucine [cytosol] + Na+ [cytosol]
   Genes: SLC7A6
   Evidence: PMID 14770309, 14770310

1016. MAR05897
   homoserine [extracellular] + lysine [cytosol] + Na+ [extracellular] -> homoserine [cytosol] + lysine [extracellular] + Na+ [cytosol]
   Genes: SLC7A6
   Evidence: PMID 14770309, 14770310

1017. MAR05921
   homoserine [cytosol] + lysine [extracellular] -> homoserine [extracellular] + lysine [cytosol]
   Genes: (SLC3A1 and SLC7A9) or SLC7A6
   Evidence: PMID 14770309, 14770310

1018. MAR05899
   homoserine [extracellular] + Na+ [extracellular] + ornithine [cytosol] -> homoserine [cytosol] + Na+ [cytosol] + ornithine [extracellular]
   Genes: SLC7A6
   Evidence: PMID 14770309, 14770310

1019. MAR05953
   homoserine [cytosol] + ornithine [extracellular] -> homoserine [extracellular] + ornithine [cytosol]
   Genes: (SLC3A1 and SLC7A9) or SLC7A6
   Evidence: PMID 14770309, 14770310

1020. MAR05900
   histidine [cytosol] + homoserine [extracellular] + Na+ [extracellular] -> histidine [extracellular] + homoserine [cytosol] + Na+ [cytosol]
   Genes: SLC7A6
   Evidence: PMID 14770309, 14770310

1021. MAR05958
   histidine [extracellular] + serine [cytosol] -> histidine [cytosol] + serine [extracellular]
   Genes: (SLC3A1 and SLC7A9) or SLC7A6
   Evidence: PMID 14770309, 14770310

1022. MAR05845
   histidine [cytosol] + Na+ [extracellular] + serine [extracellular] -> histidine [extracellular] + Na+ [cytosol] + serine [cytosol]
   Genes: SLC7A6
   Evidence: PMID 14770309, 14770310

1023. MAR05959
   histidine [extracellular] + methionine [cytosol] -> histidine [cytosol] + methionine [extracellular]
   Genes: (SLC3A1 and SLC7A9) or SLC7A6
   Evidence: PMID 14770309, 14770310

1024. MAR05850
   histidine [cytosol] + methionine [extracellular] + Na+ [extracellular] -> histidine [extracellular] + methionine [cytosol] + Na+ [cytosol]
   Genes: SLC7A6
   Evidence: PMID 14770309, 14770310

1025. MAR05960
   histidine [extracellular] + tryptophan [cytosol] -> histidine [cytosol] + tryptophan [extracellular]
   Genes: (SLC3A1 and SLC7A9) or SLC7A6
   Evidence: PMID 14770309, 14770310

1026. MAR05855
   histidine [cytosol] + Na+ [extracellular] + tryptophan [extracellular] -> histidine [extracellular] + Na+ [cytosol] + tryptophan [cytosol]
   Genes: SLC7A6
   Evidence: PMID 14770309, 14770310

1027. MAR05961
   histidine [extracellular] + phenylalanine [cytosol] -> histidine [cytosol] + phenylalanine [extracellular]
   Genes: (SLC3A1 and SLC7A9) or SLC7A6
   Evidence: PMID 14770309, 14770310

1028. MAR05860
   histidine [cytosol] + Na+ [extracellular] + phenylalanine [extracellular] -> histidine [extracellular] + Na+ [cytosol] + phenylalanine [cytosol]
   Genes: SLC7A6
   Evidence: PMID 14770309, 14770310

1029. MAR05962
   histidine [extracellular] + tyrosine [cytosol] -> histidine [cytosol] + tyrosine [extracellular]
   Genes: (SLC3A1 and SLC7A9) or SLC7A6
   Evidence: PMID 14770309, 14770310

1030. MAR05865
   histidine [cytosol] + Na+ [extracellular] + tyrosine [extracellular] -> histidine [extracellular] + Na+ [cytosol] + tyrosine [cytosol]
   Genes: SLC7A6
   Evidence: PMID 14770309, 14770310

1031. MAR05964
   histidine [extracellular] + leucine [cytosol] -> histidine [cytosol] + leucine [extracellular]
   Genes: (SLC3A1 and SLC7A9) or SLC7A6
   Evidence: PMID 14770309, 14770310

1032. MAR05875
   histidine [cytosol] + leucine [extracellular] + Na+ [extracellular] -> histidine [extracellular] + leucine [cytosol] + Na+ [cytosol]
   Genes: SLC7A6
   Evidence: PMID 14770309, 14770310

1033. MAR05965
   histidine [extracellular] + proline [cytosol] -> histidine [cytosol] + proline [extracellular]
   Genes: (SLC3A1 and SLC7A9) or SLC7A6
   Evidence: PMID 14770309, 14770310

1034. MAR05880
   histidine [cytosol] + Na+ [extracellular] + proline [extracellular] -> histidine [extracellular] + Na+ [cytosol] + proline [cytosol]
   Genes: SLC7A6
   Evidence: PMID 14770309, 14770310

1035. MAR05967
   histidine [extracellular] + valine [cytosol] -> histidine [cytosol] + valine [extracellular]
   Genes: (SLC3A1 and SLC7A9) or SLC7A6
   Evidence: PMID 14770309, 14770310

1036. MAR05890
   histidine [cytosol] + Na+ [extracellular] + valine [extracellular] -> histidine [extracellular] + Na+ [cytosol] + valine [cytosol]
   Genes: SLC7A6
   Evidence: PMID 14770309, 14770310

1037. MAR05968
   histidine [extracellular] + threonine [cytosol] -> histidine [cytosol] + threonine [extracellular]
   Genes: (SLC3A1 and SLC7A9) or SLC7A6
   Evidence: PMID 14770309, 14770310

1038. MAR05895
   histidine [cytosol] + Na+ [extracellular] + threonine [extracellular] -> histidine [extracellular] + Na+ [cytosol] + threonine [cytosol]
   Genes: SLC7A6
   Evidence: PMID 14770309, 14770310

1039. MAR05969
   histidine [extracellular] + homoserine [cytosol] -> histidine [cytosol] + homoserine [extracellular]
   Genes: (SLC3A1 and SLC7A9) or SLC7A6
   Evidence: PMID 14770309, 14770310

1040. MAR05905
   histidine [cytosol] + isoleucine [extracellular] + Na+ [extracellular] -> histidine [extracellular] + isoleucine [cytosol] + Na+ [cytosol]
   Genes: SLC7A6
   Evidence: PMID 14770309, 14770310

1041. MAR05970
   histidine [extracellular] + isoleucine [cytosol] -> histidine [cytosol] + isoleucine [extracellular]
   Genes: (SLC3A1 and SLC7A9) or SLC7A6
   Evidence: PMID 14770309, 14770310

1042. MAR06303
   H+ [cytosol] + histidine [cytosol] + lysine [mitochondria] -> H+ [mitochondria] + histidine [mitochondria] + lysine [cytosol]
   Genes: SLC25A2
   Evidence: PMID 14598172

1043. MAR06304
   histidine [mitochondria] + lysine [cytosol] + H+ [inner mitochondria] -> H+ [mitochondria] + histidine [cytosol] + lysine [mitochondria]
   Genes: SLC25A2
   Evidence: PMID 14598172

1044. MAR06313
   H+ [cytosol] + histidine [cytosol] + ornithine [mitochondria] -> H+ [mitochondria] + histidine [mitochondria] + ornithine [cytosol]
   Genes: SLC25A15 or SLC25A2
   Evidence: PMID 14598172

1045. MAR06314
   histidine [mitochondria] + ornithine [cytosol] + H+ [inner mitochondria] -> H+ [mitochondria] + histidine [cytosol] + ornithine [mitochondria]
   Genes: SLC25A15 or SLC25A2
   Evidence: PMID 14598172

1046. MAR06316
   citrulline [mitochondria] + histidine [cytosol] + H+ [inner mitochondria] -> citrulline [cytosol] + H+ [mitochondria] + histidine [mitochondria]
   Genes: SLC25A2
   Evidence: PMID 14598172

1047. MAR06305
   citrulline [cytosol] + H+ [cytosol] + lysine [mitochondria] -> citrulline [mitochondria] + H+ [mitochondria] + lysine [cytosol]
   Genes: SLC25A2
   Evidence: PMID 14598172

1048. MAR06306
   citrulline [mitochondria] + lysine [cytosol] + H+ [inner mitochondria] -> citrulline [cytosol] + H+ [mitochondria] + lysine [mitochondria]
   Genes: SLC25A2
   Evidence: PMID 14598172

1049. MAR06315
   citrulline [cytosol] + histidine [mitochondria] + H+ [inner mitochondria] -> citrulline [mitochondria] + H+ [mitochondria] + histidine [cytosol]
   Genes: SLC25A2
   Evidence: PMID 14598172

1050. MAR06317
   citrulline [mitochondria] + ornithine [cytosol] + H+ [inner mitochondria] -> citrulline [cytosol] + H+ [mitochondria] + ornithine [mitochondria]
   Genes: SLC25A15 or SLC25A2
   Evidence: PMID 14598172

1051. MAR06318
   citrulline [cytosol] + H+ [cytosol] + ornithine [mitochondria] -> citrulline [mitochondria] + H+ [mitochondria] + ornithine [cytosol]
   Genes: SLC25A15 or SLC25A2
   Evidence: PMID 14598172

1052. MAR06327
   citrulline [mitochondria] + H+ [inner mitochondria] -> citrulline [cytosol] + H+ [mitochondria]
   Genes: SLC25A15 or SLC25A2
   Evidence: PMID 14598172, 8132483

1053. MAR07759
   citrulline [cytosol] <-> citrulline [Golgi apparatus]
   Genes: SFXN3

1054. Citrulline Mitochondrial Transport via Proton Antiport, EC 3.2.1.14
   citrulline [mitochondria] <-> citrulline [cytosol]
   Genes: SLC25A15 or SLC25A2
   Evidence: PMID 14598172

1055. Mitochondrial Carrier (Mc) Tcdb:2.A.29.19.1
   citrulline [cytosol] + ornithine [mitochondria] -> citrulline [mitochondria] + ornithine [cytosol]
   Genes: SLC25A2
   Evidence: PMID 14770309, 14770310

1056. MAR05844
   Na+ [extracellular] + ornithine [cytosol] + serine [extracellular] -> Na+ [cytosol] + ornithine [extracellular] + serine [cytosol]
   Genes: SLC7A6
   Evidence: PMID 14770309, 14770310

1057. MAR05094
   ornithine [extracellular] -> ornithine [cytosol]
   Genes: SLC7A3 or SLC7A2 or SLC7A1 or SLC38A4
   Evidence: PMID 14770310, 11004451, 15465786, 16082501, 17466261, 7718542, 10049700, 10072483, 10391915, 10574970, 11311135, 11389679, 11557028, 11564694, 11742812, 11827462, 12117417, 12824232, 14574404, 7690540, 9751058, 9759917, 12883891, 16288981, 1904693, 4424190, 6432599, 9868191

1058. MAR05849
   methionine [extracellular] + Na+ [extracellular] + ornithine [cytosol] -> methionine [cytosol] + Na+ [cytosol] + ornithine [extracellular]
   Genes: SLC7A6
   Evidence: PMID 14770309, 14770310

1059. MAR05519
   methionine [cytosol] + valine [extracellular] <-> methionine [extracellular] + valine [cytosol]
   Genes: SLC7A5
   Evidence: PMID 14770309, 14770310

1060. MAR05520
   methionine [cytosol] + threonine [extracellular] <-> methionine [extracellular] + threonine [cytosol]
   Genes: SLC7A5
   Evidence: PMID 14770309, 14770310

1061. MAR05522
   isoleucine [cytosol] + methionine [extracellular] <-> isoleucine [extracellular] + methionine [cytosol]
   Genes: SLC7A5
   Evidence: PMID 14770309, 14770310

1062. MAR05092
   isoleucine [cytosol] <-> isoleucine [extracellular]
   Genes: SLC7A1 or SLC43A2 or SLC36A1 or SLC7A3 or SLC7A2 or SLC7A5 or SLC43A1
   Evidence: PMID 12930836, 16288981, 911815, 10049700, 10574970, 11389679, 11557028, 11564694, 12824232, 14574404

1063. MAR05316
   isoleucine [extracellular] + Na+ [extracellular] -> isoleucine [cytosol] + Na+ [cytosol]
   Genes: SLC6A14 or SLC6A19 or SLC6A15
   Evidence: PMID 12930836, 17322374